Taurine and hypotaurine metabolism in Lactobacillus acetotolerans
Subsystem of Lactobacillus acetotolerans strain NBRC 13120 (Tjmoutinho/Lactobacillus), a genome-scale metabolic model of Lactobacillus acetotolerans. It holds 3 reactions and 3 genes.
The model file names no subsystems; reactions are grouped by the subsystem or pathway that their identifiers have in BiGG, VMH, KEGG or MetaCyc, so a group may be only a fragment of its pathway.

- ATP + Acetate ⇌ ADP + Acetylphosphate in the cytosol. ATP:acetate phosphotransferase (EC 2.7.2.1, 2.7.2.15), encoded by 1600_._4_._peg_._1115.
- Phosphate + Acetyl-CoA ⇌ CoA + Acetylphosphate in the cytosol. acetyl-CoA:phosphate acetyltransferase (EC 2.3.1.8), encoded by 1600_._4_._peg_._1154.
- L-Arginine + Taurine ⇌ Ornithine + Taurocyamine in the cytosol. L-arginine:taurine amidinotransferase (EC 2.1.4.1), encoded by 1600_._4_._peg_._1426.

Genes: 1600_._4_._peg_._1115, 1600_._4_._peg_._1426, 1600_._4_._peg_._1154